A KEGG organism pathway
Organism: Streptococcus suis 98HAH33 (serotype 2) (Prokaryotes > Bacteria > Bacilli > Streptococcus)
The steps and any description are KEGG's general ones. This genome's genes are matched to them by orthology.
Only part of this genome's gene assignments is listed here. (part 1 of 2)

Reaction sequence 1:
(1) Pyruvate <=> (S)-2-Acetolactate. (S)-2-Acetolactate + CO2 <=> 2 Pyruvate (R00226, EC 2.2.1.6). Catalysed by acetolactate synthase I/II/III large subunit: SSU98_1891; acetolactate synthase I/III small subunit: SSU98_1890.
(2) (S)-2-Acetolactate <=> 3-Hydroxy-3-methyl-2-oxobutanoic acid (R05071, EC 1.1.1.86). Catalysed by ketol-acid reductoisomerase: SSU98_1889.
(3) 3-Hydroxy-3-methyl-2-oxobutanoic acid <=> (R)-2,3-Dihydroxy-3-methylbutanoate. (R)-2,3-Dihydroxy-3-methylbutanoate + NADP+ <=> 3-Hydroxy-3-methyl-2-oxobutanoic acid + NADPH + H+ (R04440, EC 1.1.1.86). Catalysed by ketol-acid reductoisomerase: SSU98_1889.
- Alternative to steps 2-3: (S)-2-Acetolactate => (R)-2,3-Dihydroxy-3-methylbutanoate. (R)-2,3-Dihydroxy-3-methylbutanoate + NADP+ <=> (S)-2-Acetolactate + NADPH + H+ (R04439, EC 1.1.1.86). Catalysed by ketol-acid reductoisomerase: SSU98_1889.
(4) (R)-2,3-Dihydroxy-3-methylbutanoate <=> 3-Methyl-2-oxobutanoic acid. (R)-2,3-Dihydroxy-3-methylbutanoate <=> 3-Methyl-2-oxobutanoic acid + H2O (R04441, EC 4.2.1.9). Catalysed by dihydroxy-acid dehydratase: SSU98_1894.
(5) 3-Methyl-2-oxobutanoic acid <=> L-Valine. L-Valine + 2-Oxoglutarate <=> 3-Methyl-2-oxobutanoic acid + L-Glutamate (R01214, EC 2.6.1.42). Catalysed by branched-chain amino acid aminotransferase: SSU98_0769.
(6) New starting compound: 2-Oxobutanoate <=> (S)-2-Aceto-2-hydroxybutanoate. Pyruvate + 2-Oxobutanoate <=> (S)-2-Aceto-2-hydroxybutanoate + CO2 (R08648, EC 2.2.1.6). Catalysed by acetolactate synthase I/II/III large subunit: SSU98_1891; acetolactate synthase I/III small subunit: SSU98_1890.
(7) (S)-2-Aceto-2-hydroxybutanoate <=> (R)-3-Hydroxy-3-methyl-2-oxopentanoate (R05069, EC 1.1.1.86). Catalysed by ketol-acid reductoisomerase: SSU98_1889.
(8) (R)-3-Hydroxy-3-methyl-2-oxopentanoate <=> (R)-2,3-Dihydroxy-3-methylpentanoate. (R)-2,3-Dihydroxy-3-methylpentanoate + NADP+ <=> (R)-3-Hydroxy-3-methyl-2-oxopentanoate + NADPH + H+ (R05068, EC 1.1.1.86). Catalysed by ketol-acid reductoisomerase: SSU98_1889.
(9) (R)-2,3-Dihydroxy-3-methylpentanoate <=> (S)-3-Methyl-2-oxopentanoic acid. (R)-2,3-Dihydroxy-3-methylpentanoate <=> (S)-3-Methyl-2-oxopentanoic acid + H2O (R05070, EC 4.2.1.9). Catalysed by dihydroxy-acid dehydratase: SSU98_1894.
(10) (S)-3-Methyl-2-oxopentanoic acid <=> L-Isoleucine. L-Isoleucine + 2-Oxoglutarate <=> (S)-3-Methyl-2-oxopentanoic acid + L-Glutamate (R02199, EC 2.6.1.42). Catalysed by branched-chain amino acid aminotransferase: SSU98_0769.

Reaction sequence 2:
(1) L-Aspartate <=> 4-Phospho-L-aspartate. ATP + L-Aspartate <=> ADP + 4-Phospho-L-aspartate (R00480, EC 2.7.2.4). Catalysed by aspartate kinase: SSU98_1815.
(2) 4-Phospho-L-aspartate <=> L-Aspartate 4-semialdehyde. L-Aspartate 4-semialdehyde + Orthophosphate + NADP+ <=> 4-Phospho-L-aspartate + NADPH + H+ (R02291, EC 1.2.1.11). Catalysed by aspartate-semialdehyde dehydrogenase: SSU98_0717.
(3) L-Aspartate 4-semialdehyde <=> L-Homoserine. L-Homoserine + NAD+ <=> L-Aspartate 4-semialdehyde + NADH + H+ (R01773, EC 1.1.1.3). Catalysed by homoserine dehydrogenase: SSU98_0801. Alternatively: L-Homoserine + NADP+ <=> L-Aspartate 4-semialdehyde + NADPH + H+ (R01775, EC 1.1.1.3). Catalysed by homoserine dehydrogenase: SSU98_0801.
(4) L-Homoserine <=> O-Phospho-L-homoserine. ATP + L-Homoserine <=> ADP + O-Phospho-L-homoserine (R01771, EC 2.7.1.39). Catalysed by homoserine kinase: SSU98_0803.
(5) O-Phospho-L-homoserine <=> L-Threonine. O-Phospho-L-homoserine + H2O <=> L-Threonine + Orthophosphate (R01466, EC 4.2.3.1). Catalysed by threonine synthase: SSU98_0276.

Reaction sequence 3:
(1) 3-Methyl-2-oxobutanoic acid + Acetyl-CoA <=> alpha-Isopropylmalate. alpha-Isopropylmalate + CoA <=> Acetyl-CoA + 3-Methyl-2-oxobutanoic acid + H2O (R01213, EC 2.3.3.13). Catalysed by 2-isopropylmalate synthase: SSU98_1954.
(2) alpha-Isopropylmalate <=> (2R,3S)-3-Isopropylmalate. alpha-Isopropylmalate <=> 2-Isopropylmaleate + H2O (R03968, EC 4.2.1.33). Catalysed by 3-isopropylmalate/(R)-2-methylmalate dehydratase large subunit: SSU98_1952; 3-isopropylmalate/(R)-2-methylmalate dehydratase small subunit: SSU98_1951. Then: (2R,3S)-3-Isopropylmalate <=> 2-Isopropylmaleate + H2O (R04001, EC 4.2.1.33). Catalysed by 3-isopropylmalate/(R)-2-methylmalate dehydratase large subunit: SSU98_1952; 3-isopropylmalate/(R)-2-methylmalate dehydratase small subunit: SSU98_1951.
(3) (2R,3S)-3-Isopropylmalate => 4-Methyl-2-oxopentanoate. (2R,3S)-3-Isopropylmalate + NAD+ <=> (2S)-2-Isopropyl-3-oxosuccinate + NADH + H+ (R04426, EC 1.1.1.85). Catalysed by 3-isopropylmalate dehydrogenase: SSU98_1953. Then: 4-Methyl-2-oxopentanoate + CO2 <=> (2S)-2-Isopropyl-3-oxosuccinate (R01652). Non-enzymatic.

Reaction sequence 4:
(1) D-Glucose 1-phosphate <=> dTDP-glucose. dTTP + D-Glucose 1-phosphate <=> Diphosphate + dTDP-glucose (R02328, EC 2.7.7.24). Catalysed by glucose-1-phosphate thymidylyltransferase: SSU98_1316.
(2) dTDP-glucose <=> dTDP-4-oxo-6-deoxy-D-glucose. dTDP-glucose <=> dTDP-4-oxo-6-deoxy-D-glucose + H2O (R06513, EC 4.2.1.46). Catalysed by dTDP-glucose 4,6-dehydratase: SSU98_1313.
(3) dTDP-4-oxo-6-deoxy-D-glucose <=> dTDP-4-dehydro-beta-L-rhamnose (R06514, EC 5.1.3.13). Catalysed by dTDP-4-dehydrorhamnose 3,5-epimerase: SSU98_1315.
(4) dTDP-4-dehydro-beta-L-rhamnose <=> dTDP-L-rhamnose. dTDP-L-rhamnose + NADP+ <=> dTDP-4-dehydro-beta-L-rhamnose + NADPH + H+ (R02777, EC 1.1.1.133). Catalysed by dTDP-4-dehydrorhamnose reductase: SSU98_1311.

Reaction sequence 5:
(1) Dimethylallyl diphosphate + Isopentenyl diphosphate <=> Geranyl diphosphate. Dimethylallyl diphosphate + Isopentenyl diphosphate <=> Diphosphate + Geranyl diphosphate (R01658, EC 2.5.1.1). Catalysed by geranylgeranyl diphosphate synthase, type II: SSU98_1664.
(2) Geranyl diphosphate + Isopentenyl diphosphate <=> trans,trans-Farnesyl diphosphate. Geranyl diphosphate + Isopentenyl diphosphate <=> Diphosphate + trans,trans-Farnesyl diphosphate (R02003, EC 2.5.1.10). Catalysed by geranylgeranyl diphosphate synthase, type II: SSU98_1664.
(3) trans,trans-Farnesyl diphosphate + Isopentenyl diphosphate <=> Geranylgeranyl diphosphate. trans,trans-Farnesyl diphosphate + Isopentenyl diphosphate <=> Diphosphate + Geranylgeranyl diphosphate (R02061, EC 2.5.1.29). Catalysed by geranylgeranyl diphosphate synthase, type II: SSU98_1664.

Reaction sequence 6:
(1) L-Serine <=> O-Acetyl-L-serine. L-Serine + Acetyl-CoA <=> O-Acetyl-L-serine + CoA (R00586, EC 2.3.1.30). Catalysed by serine O-acetyltransferase: SSU98_1931.
(2) O-Acetyl-L-serine + Hydrogen sulfide <=> L-Cysteine. O-Acetyl-L-serine + Hydrogen sulfide <=> L-Cysteine + Acetate (R00897, EC 2.5.1.47). Catalysed by cysteine synthase: SSU98_0422.

Reaction sequence 7 (genes listed for only part of it):
(1) L-Aspartate <=> 4-Phospho-L-aspartate. Reaction R00480 (SSU98_1815), as in step 1 of reaction sequence 2.
(2) 4-Phospho-L-aspartate <=> L-Aspartate 4-semialdehyde. Reaction R02291 (SSU98_0717), as in step 2 of reaction sequence 2.
(3) L-Aspartate 4-semialdehyde <=> (2S,4S)-4-Hydroxy-2,3,4,5-tetrahydrodipicolinate. L-Aspartate 4-semialdehyde + Pyruvate <=> (2S,4S)-4-Hydroxy-2,3,4,5-tetrahydrodipicolinate + H2O (R10147, EC 4.3.3.7). Catalysed by 4-hydroxy-tetrahydrodipicolinate synthase: SSU98_0718.
(4) (2S,4S)-4-Hydroxy-2,3,4,5-tetrahydrodipicolinate <=> 2,3,4,5-Tetrahydrodipicolinate. 2,3,4,5-Tetrahydrodipicolinate + NAD+ + H2O <=> (2S,4S)-4-Hydroxy-2,3,4,5-tetrahydrodipicolinate + NADH + H+ (R04198, EC 1.17.1.8). Catalysed by 4-hydroxy-tetrahydrodipicolinate reductase: SSU98_0828. Alternatively: 2,3,4,5-Tetrahydrodipicolinate + NADP+ + H2O <=> (2S,4S)-4-Hydroxy-2,3,4,5-tetrahydrodipicolinate + NADPH + H+ (R04199, EC 1.17.1.8). Catalysed by 4-hydroxy-tetrahydrodipicolinate reductase: SSU98_0828.
(5) 2,3,4,5-Tetrahydrodipicolinate <=> LL-2,6-Diaminoheptanedioate. Reaction R07613.
(6) LL-2,6-Diaminoheptanedioate <=> meso-2,6-Diaminoheptanedioate. Reaction R02735.
(7) meso-2,6-Diaminoheptanedioate <=> L-Lysine. meso-2,6-Diaminoheptanedioate <=> L-Lysine + CO2 (R00451, EC 4.1.1.20). Catalysed by diaminopimelate decarboxylase: SSU98_1720.

Reaction sequence 8 (genes listed for only part of it):
(1) Phosphoenolpyruvate + D-Erythrose 4-phosphate <=> 2-Dehydro-3-deoxy-D-arabino-heptonate 7-phosphate. Phosphoenolpyruvate + D-Erythrose 4-phosphate + H2O <=> 2-Dehydro-3-deoxy-D-arabino-heptonate 7-phosphate + Orthophosphate (R01826, EC 2.5.1.54). Catalysed by 3-deoxy-7-phosphoheptulonate synthase: SSU98_1264, SSU98_1265.
(2) 2-Dehydro-3-deoxy-D-arabino-heptonate 7-phosphate <=> 3-Dehydroquinate. 2-Dehydro-3-deoxy-D-arabino-heptonate 7-phosphate <=> 3-Dehydroquinate + Orthophosphate (R03083, EC 4.2.3.4). Catalysed by 3-dehydroquinate synthase: SSU98_1267.
(3) 3-Dehydroquinate <=> 3-Dehydroshikimate. 3-Dehydroquinate <=> 3-Dehydroshikimate + H2O (R03084, EC 4.2.1.10). Catalysed by 3-dehydroquinate dehydratase I: SSU98_1278.
(4) 3-Dehydroshikimate <=> Shikimate. Reaction R02413.
(5) Shikimate <=> Shikimate 3-phosphate. ATP + Shikimate <=> ADP + Shikimate 3-phosphate (R02412, EC 2.7.1.71). Catalysed by shikimate kinase: SSU98_0601.
(6) Shikimate 3-phosphate <=> 5-O-(1-Carboxyvinyl)-3-phosphoshikimate. Phosphoenolpyruvate + Shikimate 3-phosphate <=> Orthophosphate + 5-O-(1-Carboxyvinyl)-3-phosphoshikimate (R03460, EC 2.5.1.19). Catalysed by 3-phosphoshikimate 1-carboxyvinyltransferase: SSU98_0600.
(7) 5-O-(1-Carboxyvinyl)-3-phosphoshikimate <=> Chorismate. 5-O-(1-Carboxyvinyl)-3-phosphoshikimate <=> Chorismate + Orthophosphate (R01714, EC 4.2.3.5). Catalysed by chorismate synthase: SSU98_1277.

Reaction sequence 9 (genes listed for only part of it):
(1) Acetyl-CoA <=> Acetoacetyl-CoA. 2 Acetyl-CoA <=> CoA + Acetoacetyl-CoA (R00238, EC 2.3.1.9). Catalysed by acetyl-CoA C-acetyltransferase: SSU98_1651.
(2) Acetoacetyl-CoA + Acetyl-CoA <=> (S)-3-Hydroxy-3-methylglutaryl-CoA. (S)-3-Hydroxy-3-methylglutaryl-CoA + CoA <=> Acetyl-CoA + H2O + Acetoacetyl-CoA (R01978, EC 2.3.3.10). Catalysed by hydroxymethylglutaryl-CoA synthase: SSU98_1652.
(3) (S)-3-Hydroxy-3-methylglutaryl-CoA <=> (R)-Mevalonate. Reaction R02082.
(4) (R)-Mevalonate <=> (R)-5-Phosphomevalonate. ATP + (R)-Mevalonate <=> ADP + (R)-5-Phosphomevalonate (R02245, EC 2.7.1.36). Catalysed by mevalonate kinase: SSU98_0285.
(5) (R)-5-Phosphomevalonate <=> (R)-5-Diphosphomevalonate. ATP + (R)-5-Phosphomevalonate <=> ADP + (R)-5-Diphosphomevalonate (R03245, EC 2.7.4.2). Catalysed by phosphomevalonate kinase: SSU98_0287.
(6) (R)-5-Diphosphomevalonate <=> Isopentenyl diphosphate. ATP + (R)-5-Diphosphomevalonate <=> ADP + Orthophosphate + Isopentenyl diphosphate + CO2 (R01121, EC 4.1.1.33). Catalysed by diphosphomevalonate decarboxylase: SSU98_0286.
(7) Isopentenyl diphosphate <=> Dimethylallyl diphosphate (R01123, EC 5.3.3.2). Catalysed by isopentenyl-diphosphate Delta-isomerase: SSU98_0288.

Reaction sequence 10 (genes listed for only part of it):
(1) Ammonia <=> L-Glutamine. ATP + L-Glutamate + Ammonia <=> ADP + Orthophosphate + L-Glutamine (R00253, EC 6.3.1.2). Catalysed by glutamine synthetase: SSU98_0163.
(2) L-Glutamine <=> Carbamoyl phosphate. 2 ATP + L-Glutamine + HCO3- + H2O <=> 2 ADP + Orthophosphate + L-Glutamate + Carbamoyl phosphate (R00575, EC 6.3.5.5). Catalysed by carbamoyl-phosphate synthase large subunit: SSU98_0793; carbamoyl-phosphate synthase small subunit: SSU98_0792.
(3) Carbamoyl phosphate <=> L-Citrulline. Carbamoyl phosphate + L-Ornithine <=> Orthophosphate + L-Citrulline (R01398, EC 2.1.3.3). Catalysed by ornithine carbamoyltransferase: SSU98_0625.
(4) L-Citrulline <=> N-(L-Arginino)succinate. ATP + L-Citrulline + L-Aspartate <=> AMP + Diphosphate + N-(L-Arginino)succinate (R01954, EC 6.3.4.5). Catalysed by argininosuccinate synthase: SSU98_2019.
(5) N-(L-Arginino)succinate <=> L-Arginine. N-(L-Arginino)succinate <=> Fumarate + L-Arginine (R01086, EC 4.3.2.1). Catalysed by argininosuccinate lyase: SSU98_2018.
(6) L-Arginine <=> CO2 + Ammonia. Reaction R13308.

Reaction sequence 11:
(1) Chorismate <=> Prephenate (R01715, EC 5.4.99.5). Catalysed by chorismate mutase: SSU98_1547.
(2) Prephenate <=> Phenylpyruvate. Prephenate <=> Phenylpyruvate + H2O + CO2 (R01373, EC 4.2.1.51). Catalysed by prephenate dehydratase: SSU98_0602.
(3) Phenylpyruvate <=> L-Phenylalanine. L-Phenylalanine + 2-Oxoglutarate <=> Phenylpyruvate + L-Glutamate (R00694, EC 2.6.1.9). Catalysed by histidinol-phosphate aminotransferase: SSU98_0821.

Reaction sequence 12 (genes listed for only part of it):
(1) D-Glucose 1-phosphate <=> ADP-glucose. ATP + D-Glucose 1-phosphate <=> Diphosphate + ADP-glucose (R00948, EC 2.7.7.27). Catalysed by glucose-1-phosphate adenylyltransferase: SSU98_1025, SSU98_1026, SSU98_1027.
(2) ADP-glucose <=> Amylose. ADP-glucose + Amylose <=> ADP + Amylose (R02421, EC 2.4.1.21). Catalysed by starch synthase: SSU98_1028.
(3) Amylose <=> Starch (R02110, EC 2.4.1.18). Catalysed by 1,4-alpha-glucan branching enzyme: SSU98_1029.
(4) Starch <=> Maltodextrin. Reaction R11261.
(5) Maltodextrin <=> 1-alpha-D-[(1->4)-alpha-D-Glucosyl](n-1)-alpha-D-glucopyranoside. Reaction R01824.
(6) 1-alpha-D-[(1->4)-alpha-D-Glucosyl](n-1)-alpha-D-glucopyranoside <=> alpha,alpha-Trehalose. Reaction R11256.

Further reactions:
- (S)-3-Hydroxy-3-methylglutaryl-CoA <=> (R)-Mevalonate. (R)-Mevalonate + CoA + 2 NAD+ <=> (S)-3-Hydroxy-3-methylglutaryl-CoA + 2 NADH + 2 H+ (R02081, EC 1.1.1.88). Catalysed by hydroxymethylglutaryl-CoA reductase: SSU98_1653.
- 3-(Imidazol-4-yl)-2-oxopropyl phosphate <=> L-Histidinol phosphate. L-Histidinol phosphate + 2-Oxoglutarate <=> 3-(Imidazol-4-yl)-2-oxopropyl phosphate + L-Glutamate (R03243, EC 2.6.1.9). Catalysed by histidinol-phosphate aminotransferase: SSU98_0821.
- 2-Phosphoglycolate <=> Glycolate. 2-Phosphoglycolate + H2O <=> Glycolate + Orthophosphate (R01334, EC 3.1.3.18). Catalysed by phosphoglycolate phosphatase: SSU98_1516.
- Glycine <=> L-Serine. 5,10-Methylenetetrahydrofolate + Glycine + H2O <=> Tetrahydrofolate + L-Serine (R00945, EC 2.1.2.1). Catalysed by glycine hydroxymethyltransferase: SSU98_0850.
- Glycine <=> Ammonia. Glycine + Tetrahydrofolate + NAD+ <=> 5,10-Methylenetetrahydrofolate + Ammonia + CO2 + NADH + H+ (R01221, EC 1.4.1.27). Catalysed by dihydrolipoyl dehydrogenase: SSU98_1837.
- 5-Amino-6-(5'-phospho-D-ribitylamino)uracil <=> 5-Amino-6-(1-D-ribitylamino)uracil. 5-Amino-6-(5'-phospho-D-ribitylamino)uracil + H2O <=> 5-Amino-6-(1-D-ribitylamino)uracil + Orthophosphate (R07280, EC 3.1.3.104). Catalysed by 5-amino-6-(5-phospho-D-ribitylamino)uracil phosphatase: SSU98_1787.
- Riboflavin <=> FMN. ATP + Riboflavin <=> ADP + FMN (R00549, EC 2.7.1.26). Catalysed by riboflavin kinase / FMN adenylyltransferase: SSU98_1123.
- FMN <=> FAD. ATP + FMN <=> Diphosphate + FAD (R00161, EC 2.7.7.2). Catalysed by riboflavin kinase / FMN adenylyltransferase: SSU98_1123.
- D-Fructose 6-phosphate <=> D-Mannose 6-phosphate. D-Mannose 6-phosphate <=> D-Fructose 6-phosphate (R00772, EC 5.3.1.8). Catalysed by mannose-6-phosphate isomerase: SSU98_1617.
- L-Methionine <=> S-Adenosyl-L-methionine. Orthophosphate + Diphosphate + S-Adenosyl-L-methionine <=> ATP + L-Methionine + H2O (R00177, EC 2.5.1.6). Catalysed by S-adenosylmethionine synthetase: SSU98_1632.
- Acetyl-CoA + Oxaloacetate <=> Citrate. Citrate + CoA <=> Acetyl-CoA + H2O + Oxaloacetate (R00351, EC 2.3.3.5). Catalysed by 2-methylcitrate synthase: SSU98_1218.
- Citrate <=> cis-Aconitate. Citrate <=> cis-Aconitate + H2O (R01325, EC 4.2.1.3). Catalysed by aconitate hydratase A / 2-methylisocitrate dehydratase: SSU98_1219.
- cis-Aconitate <=> Isocitrate. Isocitrate <=> cis-Aconitate + H2O (R01900, EC 4.2.1.3). Catalysed by aconitate hydratase A / 2-methylisocitrate dehydratase: SSU98_1219.
- 2-Dehydropantoate <=> (R)-Pantoate. (R)-Pantoate + NADP+ <=> 2-Dehydropantoate + NADPH + H+ (R02472, EC 1.1.1.169). Catalysed by 2-dehydropantoate 2-reductase: SSU98_1340.
- L-Arogenate <=> L-Phenylalanine. L-Arogenate <=> L-Phenylalanine + H2O + CO2 (R00691, EC 4.2.1.51). Catalysed by prephenate dehydratase: SSU98_0602.
- trans,trans-Farnesyl diphosphate <=> di-trans,poly-cis-Undecaprenyl diphosphate. trans,trans-Farnesyl diphosphate + 8 Isopentenyl diphosphate <=> di-trans,poly-cis-Undecaprenyl diphosphate + 8 Diphosphate (R06447, EC 2.5.1.31). Catalysed by undecaprenyl diphosphate synthase: SSU98_1969.
- Acyl-carrier protein + Malonyl-CoA <=> Malonyl-[acyl-carrier protein]. Malonyl-CoA + Acyl-carrier protein <=> CoA + Malonyl-[acyl-carrier protein] (R01626, EC 2.3.1.39). Catalysed by [acyl-carrier-protein] S-malonyltransferase: SSU98_1808.
- Acetyl-CoA <=> Malonyl-CoA. ATP + Acetyl-CoA + HCO3- <=> ADP + Orthophosphate + Malonyl-CoA (R00742, EC 6.4.1.2). Catalysed by acetyl-CoA carboxylase, biotin carboxylase subunit: SSU98_1803; acetyl-CoA carboxylase carboxyl transferase subunit alpha: SSU98_1801; acetyl-CoA carboxylase carboxyl transferase subunit beta: SSU98_1802; acetyl-CoA carboxylase biotin carboxyl carrier protein: SSU98_1805.
- cis-beta-D-Glucosyl-2-hydroxycinnamate <=> cis-2-Hydroxycinnamate. cis-beta-D-Glucosyl-2-hydroxycinnamate + H2O <=> cis-2-Hydroxycinnamate + D-Glucose (R04998, EC 3.2.1.21). Catalysed by beta-glucosidase: SSU98_2147, SSU98_2149; beta-glucosidase: SSU98_2082.
- Malonyl-CoA <=> Dodecanoyl-[acyl-carrier protein]. Malonyl-CoA + Acetyl-CoA <=> Dodecanoyl-[acyl-carrier protein] (R11671). Catalysed by 3-oxoacyl-[acyl-carrier protein] reductase: SSU98_1597, SSU98_1807; [acyl-carrier-protein] S-malonyltransferase: SSU98_1808.
- Phosphoenolpyruvate + Glycerone <=> Pyruvate + Glycerone phosphate (R01012, EC 2.7.1.121). Catalysed by phosphoenolpyruvate---glycerone phosphotransferase subunit DhaK: SSU98_1962.
- Pyruvate <=> Phosphoenolpyruvate. ATP + Pyruvate <=> ADP + Phosphoenolpyruvate (R00200, EC 2.7.1.40). Catalysed by pyruvate kinase: SSU98_0542, SSU98_0543.
- Pyruvate <=> Acetyl-CoA. Pyruvate + CoA + NAD+ <=> Acetyl-CoA + CO2 + NADH + H+ (R00209, EC 1.2.1.104). Catalysed by pyruvate dehydrogenase E1 component subunit alpha: SSU98_1840; pyruvate dehydrogenase E1 component subunit beta: SSU98_1839; dihydrolipoyl dehydrogenase: SSU98_1837; pyruvate dehydrogenase E2 component (dihydrolipoyllysine-residue acetyltransferase): SSU98_1838.
- L-Tyrosine <=> 3-(4-Hydroxyphenyl)pyruvate. L-Tyrosine + 2-Oxoglutarate <=> 3-(4-Hydroxyphenyl)pyruvate + L-Glutamate (R00734, EC 2.6.1.9). Catalysed by histidinol-phosphate aminotransferase: SSU98_0821.
- Dimethylallyl diphosphate <=> tRNA containing 6-isopentenyladenosine. Dimethylallyl diphosphate + tRNA adenine <=> Diphosphate + tRNA containing 6-isopentenyladenosine (R01122, EC 2.5.1.75). Catalysed by tRNA dimethylallyltransferase: SSU98_1333.
- Menaquinone <=> Menaquinol. Menaquinone + H+ + NADH <=> Menaquinol + NAD+ (R02964, EC 1.6.5.2). Catalysed by NAD(P)H dehydrogenase (quinone): SSU98_1631.
- Phylloquinol <=> Phylloquinone. Phylloquinone + NADH + H+ <=> Phylloquinol + NAD+ (R03816, EC 1.6.5.2). Catalysed by NAD(P)H dehydrogenase (quinone): SSU98_1631.
- (S)-2-Acetolactate <=> (R)-Acetoin. (S)-2-Acetolactate <=> (R)-Acetoin + CO2 (R02948, EC 4.1.1.5). Catalysed by acetolactate decarboxylase: SSU98_1504.
- L-Valine <=> 3-Methyl-2-oxobutanoic acid. L-Valine + Pyruvate <=> 3-Methyl-2-oxobutanoic acid + L-Alanine (R01215, EC 2.6.1.66). Catalysed by alanine-synthesizing transaminase: SSU98_0340.
- 2-Oxoglutarate <=> Succinyl-CoA. 2-Oxoglutarate + CoA + NAD+ <=> Succinyl-CoA + CO2 + NADH + H+ (R08549, EC 1.2.1.105). Catalysed by dihydrolipoyl dehydrogenase: SSU98_1837.
- L-Glutamate <=> L-Glutamyl 5-phosphate. ATP + L-Glutamate <=> ADP + L-Glutamyl 5-phosphate (R00239, EC 2.7.2.11). Catalysed by glutamate 5-kinase: SSU98_0558.
- 3-Phospho-D-glycerate <=> 3-Phospho-D-glyceroyl phosphate. ATP + 3-Phospho-D-glycerate <=> ADP + 3-Phospho-D-glyceroyl phosphate (R01512, EC 2.7.2.3). Catalysed by phosphoglycerate kinase: SSU98_0160.

The pathway described above: Biosynthesis of secondary metabolites - Streptococcus suis 98HAH33 (serotype 2)
KEGG pathway ssv01110
Class: Pathway map
